One subsystem of blankName (saracardoso/Metabolic_Models), a genome-scale metabolic model of Homo sapiens: 242 reactions (part 1 of 2).

1. Metabolism (Formation/Degradation) of AlaArgCys
   2 H2O + Alanyl-Arginyl-Cysteine → alanine + arginine + cysteine  (cytosol) Closed in the default model.

2. Metabolism (Formation/Degradation) of AlaAsnLeu
   2 H2O + Alanyl-Asparaginyl-Leucine ⇌ alanine + asparagine + leucine  (cytosol)

3. Metabolism (Formation/Degradation) of AlaGlyLys
   2 H2O + Alanyl-Glycyl-Lysine ⇌ alanine + glycine + lysine  (cytosol)

4. Metabolism (Formation/Degradation) of GlyLysCys
   2 H2O + Glycyl-Lysyl-Cysteine ⇌ cysteine + glycine + lysine  (cytosol)

5. Metabolism (Formation/Degradation) of ArgValCys
   2 H2O + Arginyl-Valyl-Cysteine ⇌ arginine + cysteine + valine  (cytosol)

6. Metabolism (Formation/Degradation) of ArgAlaAla
   arginine + D-alanyl-D-alanine → H2O + Arginyl-Alanyl-Alanine  (cytosol) Closed in the default model.

7. Metabolism (Formation/Degradation) of ArgGlyGly
   arginine + Glycyl-Glycine → H2O + Arginyl-Glycyl-Glycine  (cytosol) Closed in the default model.

8. Metabolism (Formation/Degradation) of IleSerArg
   2 H2O + Isolecyl-Seryl-Arginine ⇌ arginine + isoleucine + serine  (cytosol)

9. Metabolism (Formation/Degradation) of ThrIleArg
   2 H2O + Threonyl-Isoleucyl-Arginine ⇌ arginine + isoleucine + threonine  (cytosol)

10. Metabolism (Formation/Degradation) of ValArgGly
   2 H2O + Valyl-Arginyl-Glycine ⇌ arginine + glycine + valine  (cytosol)

11. Metabolism (Formation/Degradation) of SerGlyGlu
   2 H2O + Seryl-Glycyl-Glutamate ⇌ glutamate + glycine + serine  (cytosol)

12. Metabolism (Formation/Degradation) of TrpGlyVal
   2 H2O + Tryptophanyl-Glycyl-Valine ⇌ glycine + tryptophan + valine  (cytosol)

13. Metabolism (Formation/Degradation) of TrpGlyLeu
   tryptophan + Glycylleucine → H2O + Tryptophanyl-Glycyl-Leucine  (cytosol) Closed in the default model.

14. Metabolism (Formation/Degradation) of TrpGlyPhe
   tryptophan + Glycyl-Phenylalanine → H2O + Tryptophanyl-Glycyl-Phenylalanine  (cytosol) Closed in the default model.

15. Metabolism (Formation/Degradation) of TrpProGly
   tryptophan + L-Prolinylglycine → H+ + H2O + Tryptophanyl-Prolyl-Glycine  (cytosol) Closed in the default model.

16. Metabolism (Formation/Degradation) of AspValAsn
   2 H2O + Aspartyl-Valyl-Asparagine ⇌ asparagine + aspartate + valine  (cytosol)

17. Metabolism (Formation/Degradation) of AspMetAsp
   2 H2O + Aspartyl-Methionyl-Aspartate ⇌ 2 aspartate + methionine  (cytosol)

18. Metabolism (Formation/Degradation) of MetMetIle
   2 H2O + Methionyl-Methionyl-Isoleucine ⇌ isoleucine + 2 methionine  (cytosol)

19. Metabolism (Formation/Degradation) of ProValGln
   2 H2O + Prolyl-Valyl-Glutamine ⇌ glutamine + proline + valine  (cytosol)

20. Metabolism (Formation/Degradation) of ProHistyr
   2 H2O + Prolyl-Histidyl-Tyrosine ⇌ H+ + histidine + proline + tyrosine  (cytosol)

21. Metabolism (Formation/Degradation) of CysLeuThr
   2 H2O + Cystyl-Leucyl-Threonine ⇌ cysteine + leucine + threonine  (cytosol)

22. Metabolism (Formation/Degradation) of PhePheThr
   2 H2O + Phenylalanyl-Phenylalaninyl-Threonine ⇌ 2 phenylalanine + threonine  (cytosol)

23. Metabolism (Formation/Degradation) of PheThrLys
   2 H2O + Phenylalanyl-Threonyl-Lysine ⇌ lysine + phenylalanine + threonine  (cytosol)

24. Metabolism (Formation/Degradation) of AlaArgGly
   2 H2O + Alanyl-Arginyl-Glycine → alanine + arginine + glycine  (cytosol) Closed in the default model.

25. Metabolism (Formation/Degradation) of AlaHisAla
   2 H2O + Alanyl-Histidyl-Alanine → 2 alanine + histidine  (cytosol) Closed in the default model.

26. Metabolism (Formation/Degradation) of AlaLysThr
   2 H2O + Alanyl-Lysine-Threonine → alanine + lysine + threonine  (cytosol) Closed in the default model.

27. Metabolism (Formation/Degradation) of ArgAlaPhe
   2 H2O + Arginyl-Alanine-Phenylalanine → alanine + arginine + phenylalanine  (cytosol) Closed in the default model.

28. Metabolism (Formation/Degradation) of ArgAlaThr
   2 H2O + Arginyl-Alanyl-Threonine → alanine + arginine + threonine  (cytosol) Closed in the default model.

29. Metabolism (Formation/Degradation) of ArgArg
   H2O + Arginyl-Arginine → 2 arginine  (cytosol) Closed in the default model.

30. Metabolism (Formation/Degradation) of ArgArgLys
   2 H2O + Arginyl-Arginyl-Lysine → 2 arginine + lysine  (cytosol) Closed in the default model.

31. Metabolism (Formation/Degradation) of ArgArgMet
   2 H2O + Arginyl-Arginyl-Metheonine → 2 arginine + methionine  (cytosol) Closed in the default model.

32. Metabolism (Formation/Degradation) of ArgCysGly
   2 H2O + Arginyl-Cystinyl-Glycine → arginine + cysteine + glycine  (cytosol) Closed in the default model.

33. Metabolism (Formation/Degradation) of ArgCysSer
   2 H2O + Arginyl-Cystinyl-Serine → arginine + cysteine + serine  (cytosol) Closed in the default model.

34. Metabolism (Formation/Degradation) of ArgGluGlu
   2 H2O + Arginyl-Glutamyl-Glutamate → arginine + 2 glutamate  (cytosol) Closed in the default model.

35. Metabolism (Formation/Degradation) of ArgGluPro
   2 H2O + Arginyl-Glutamyl-Proline → arginine + glutamate + proline  (cytosol) Closed in the default model.

36. Metabolism (Formation/Degradation) of ArgHisThr
   2 H2O + Arginyl-Histidyl-Threonine → arginine + histidine + threonine  (cytosol) Closed in the default model.

37. Metabolism (Formation/Degradation) of ArgLeuPhe
   2 H2O + Arginyl-Leucyl-Phenylalanine → arginine + leucine + phenylalanine  (cytosol) Closed in the default model.

38. Metabolism (Formation/Degradation) of ArgLysAsp
   2 H2O + Arginyl-Lysyl-Aspartate → arginine + aspartate + lysine  (cytosol) Closed in the default model.

39. Metabolism (Formation/Degradation) of ArgPheArg
   2 H2O + Arginyl-Phenylalanine-Arginine → 2 arginine + phenylalanine  (cytosol) Closed in the default model.

40. Metabolism (Formation/Degradation) of ArgProMet
   2 H2O + Arginyl-Prolyl-Methionine → arginine + methionine + proline  (cytosol) Closed in the default model.

41. Metabolism (Formation/Degradation) of ArgProThr
   2 H2O + Arginyl-Prolyl-Threonine → arginine + proline + threonine  (cytosol) Closed in the default model.

42. Metabolism (Formation/Degradation) of ArgSerSer
   2 H2O + Arginyl-Seryl-Serine → arginine + 2 serine  (cytosol) Closed in the default model.

43. Metabolism (Formation/Degradation) of ArgtyrVal
   2 H2O + Argtyrval → arginine + tyrosine + valine  (cytosol) Closed in the default model.

44. Metabolism (Formation/Degradation) of ArgValTrp
   2 H2O + Arginyl-Valyl-Tryptophan → arginine + tryptophan + valine  (cytosol) Closed in the default model.

45. Metabolism (Formation/Degradation) of AsnAsnArg
   2 H2O + Asparaginyl-Asparaginyl-Arginine → arginine + 2 asparagine  (cytosol) Closed in the default model.

46. Metabolism (Formation/Degradation) of AsnCysCys
   2 H2O + Asparaginyl-Cysteinyl-Cysteine → asparagine + 2 cysteine  (cytosol) Closed in the default model.

47. Metabolism (Formation/Degradation) of AsnMetPro
   2 H2O + Asparaginyl-Methionyl-Proline → asparagine + methionine + proline  (cytosol) Closed in the default model.

48. Metabolism (Formation/Degradation) of AsnPheAsp
   2 H2O + Asparaginyl-Phenylalanyl-Aspartate → asparagine + aspartate + phenylalanine  (cytosol) Closed in the default model.

49. Metabolism (Formation/Degradation) of AsnPheCys
   2 H2O + Asparaginyl-Phenylalanyl-Cysteine → asparagine + cysteine + phenylalanine  (cytosol) Closed in the default model.

50. Metabolism (Formation/Degradation) of AsntyrGly
   2 H2O + Asparaginyl-Tyrosyl-Glycine → asparagine + glycine + tyrosine  (cytosol) Closed in the default model.

51. Metabolism (Formation/Degradation) of AsntyrPhe
   2 H2O + Asparaginyl-Tyrosyl-Phenylalanine → asparagine + phenylalanine + tyrosine  (cytosol) Closed in the default model.

52. Metabolism (Formation/Degradation) of AsntyrThr
   2 H2O + Asparaginyl-Tyrosyl-Threonine → asparagine + threonine + tyrosine  (cytosol) Closed in the default model.

53. Metabolism (Formation/Degradation) of AspAlaArg
   2 H2O + Asparaginyl-Alanyl-Arginine → alanine + arginine + aspartate  (cytosol) Closed in the default model.

54. Metabolism (Formation/Degradation) of AspAsnGlu
   2 H2O + Aspartyl-Asparaginyl-Glutamate → asparagine + aspartate + glutamate  (cytosol) Closed in the default model.

55. Metabolism (Formation/Degradation) of AspGlu
   H2O + Aspartyl-Glutamate → aspartate + glutamate  (cytosol) Closed in the default model.

56. Metabolism (Formation/Degradation) of AspGluPro
   2 H2O + Aspartyl-Glutamyl-Proline → aspartate + glutamate + proline  (cytosol) Closed in the default model.

57. Metabolism (Formation/Degradation) of AspGluTrp
   2 H2O + Aspartyl-Glutamyl-Tryptophan → aspartate + glutamate + tryptophan  (cytosol) Closed in the default model.

58. Metabolism (Formation/Degradation) of AspHisCys
   2 H2O + Aspartyl-Histidyl-Cysteine → aspartate + cysteine + histidine  (cytosol) Closed in the default model.

59. Metabolism (Formation/Degradation) of AspHisPro
   2 H2O + Aspartyl-Histidyl-Proline → aspartate + histidine + proline  (cytosol) Closed in the default model.

60. Metabolism (Formation/Degradation) of AspLysGlu
   2 H2O + Aspartyl-Lysyl-Glutamate → aspartate + glutamate + lysine  (cytosol) Closed in the default model.

61. Metabolism (Formation/Degradation) of AspLysHis
   2 H2O + Aspartyl-Lysyl-Histidine → aspartate + histidine + lysine  (cytosol) Closed in the default model.

62. Metabolism (Formation/Degradation) of AspProLys
   2 H2O + Aspartyl-Prolyl-Lysine → aspartate + lysine + proline  (cytosol) Closed in the default model.

63. Metabolism (Formation/Degradation) of CysAsnMet
   2 H2O + Cystyl-Asparaginyl-Methionine → asparagine + cysteine + methionine  (cytosol) Closed in the default model.

64. Metabolism (Formation/Degradation) of CysAspPhe
   2 H2O + Cystyl-Aspartyl-Phenylalanine → aspartate + cysteine + phenylalanine  (cytosol) Closed in the default model.

65. Metabolism (Formation/Degradation) of CysCys
   H2O + Cystyl-Cysteine → 2 cysteine  (cytosol) Closed in the default model.

66. Metabolism (Formation/Degradation) of CysGlnMet
   2 H2O + Cystyl-Glutaminyl-Methionine → cysteine + glutamine + methionine  (cytosol) Closed in the default model.

67. Metabolism (Formation/Degradation) of CysGluHis
   2 H2O + Cystyl-Glutamyl-Histidine → cysteine + glutamate + histidine  (cytosol) Closed in the default model.

68. Metabolism (Formation/Degradation) of CysGluTrp
   2 H2O + Cystyl-Glutamyl-Tryptophan → cysteine + glutamate + tryptophan  (cytosol) Closed in the default model.

69. Metabolism (Formation/Degradation) of CysSerMet
   2 H2O + Cystyl-Seryl-Methionine → cysteine + methionine + serine  (cytosol) Closed in the default model.

70. Metabolism (Formation/Degradation) of CystyrAsn
   2 H2O + Cystyl-Tyrosyl-Asparagine → asparagine + cysteine + tyrosine  (cytosol) Closed in the default model.

71. Metabolism (Formation/Degradation) of GlnAsnGln
   2 H2O + Glutaminyl-Asparaginyl-Glutamine → asparagine + 2 glutamine  (cytosol) Closed in the default model.

72. Metabolism (Formation/Degradation) of GlnHisHis
   2 H2O + Glutaminyl-Histidyl-Histidine → glutamine + 2 histidine  (cytosol) Closed in the default model.

73. Metabolism (Formation/Degradation) of GlnHisLys
   2 H2O + Glutaminyl-Histidyl-Lysine → glutamine + histidine + lysine  (cytosol) Closed in the default model.

74. Metabolism (Formation/Degradation) of GlnLysLys
   2 H2O + Glutaminyl-Lysyl-Lysine → glutamine + 2 lysine  (cytosol) Closed in the default model.

75. Metabolism (Formation/Degradation) of GlnLysTrp
   2 H2O + Glutaminyl-Lysyl-Tryptophan → glutamine + lysine + tryptophan  (cytosol) Closed in the default model.

76. Metabolism (Formation/Degradation) of GlnProGlu
   2 H2O + Glutaminyl-Prolyl-Glutamate → glutamate + glutamine + proline  (cytosol) Closed in the default model.

77. Metabolism (Formation/Degradation) of GlnTrpGlu
   2 H2O + Glutaminyl-Tryptophanyl-Glutamate → glutamate + glutamine + tryptophan  (cytosol) Closed in the default model.

78. Metabolism (Formation/Degradation) of GlntyrLeu
   2 H2O + Glutaminyl-Tyrosyl-Leucine → glutamine + leucine + tyrosine  (cytosol) Closed in the default model.

79. Metabolism (Formation/Degradation) of GluArgLeu
   2 H2O + Glutaminyl-Arginyl-Leucine → arginine + glutamate + leucine  (cytosol) Closed in the default model.

80. Metabolism (Formation/Degradation) of GluAsnLeu
   2 H2O + Glutaminyl-Asparaginyl-Leucine → asparagine + glutamate + leucine  (cytosol) Closed in the default model.

81. Metabolism (Formation/Degradation) of GluGlu
   H2O + Glutamyl-Glutamate → 2 glutamate  (cytosol) Closed in the default model.

82. Metabolism (Formation/Degradation) of GluIleLys
   2 H2O + Glutamyl-Isoleucyl-Lysine → glutamate + isoleucine + lysine  (cytosol) Closed in the default model.

83. Metabolism (Formation/Degradation) of GluLeu
   H2O + Glutamyl-Leucine → glutamate + leucine  (cytosol) Closed in the default model.

84. Metabolism (Formation/Degradation) of GluMet
   H2O + Glutamyl-Methionine → glutamate + methionine  (cytosol) Closed in the default model.

85. Metabolism (Formation/Degradation) of GluMetHis
   2 H2O + Glutamyl-Methioninyl-Histidine → glutamate + histidine + methionine  (cytosol) Closed in the default model.

86. Metabolism (Formation/Degradation) of GluThr
   H2O + Glutamyl-Threonine → glutamate + threonine  (cytosol) Closed in the default model.

87. Metabolism (Formation/Degradation) of GluThrLys
   2 H2O + Glutamyl-Threonyl-Lysine → glutamate + lysine + threonine  (cytosol) Closed in the default model.

88. Metabolism (Formation/Degradation) of GluTrpAla
   2 H2O + Glutamyl-Tryptophanyl-Alanine → alanine + glutamate + tryptophan  (cytosol) Closed in the default model.

89. Metabolism (Formation/Degradation) of GlyHisAsn
   2 H2O + Glycyl-Histidyl-Asparagine → asparagine + glycine + histidine  (cytosol) Closed in the default model.

90. Metabolism (Formation/Degradation) of GlyHisLys
   2 H2O + Glycyl-Histidyl-Lysine → glycine + histidine + lysine  (cytosol) Closed in the default model.

91. Metabolism (Formation/Degradation) of GlyLysPhe
   2 H2O + Glycyl-Lysyl-Phenylalanine → glycine + lysine + phenylalanine  (cytosol) Closed in the default model.

92. Metabolism (Formation/Degradation) of GlytyrLys
   2 H2O + Glycyl-Tyrosyl-Lysine → glycine + lysine + tyrosine  (cytosol) Closed in the default model.

93. Metabolism (Formation/Degradation) of GlyValHis
   2 H2O + Glycyl-Valyl-Histidine → glycine + histidine + valine  (cytosol) Closed in the default model.

94. Metabolism (Formation/Degradation) of HisArgCys
   2 H2O + Histidyl-Arginyl-Cysteine → arginine + cysteine + histidine  (cytosol) Closed in the default model.

95. Metabolism (Formation/Degradation) of HisArgSer
   2 H2O + Histidyl-Arginyl-Serine → arginine + histidine + serine  (cytosol) Closed in the default model.

96. Metabolism (Formation/Degradation) of HisAsp
   H2O + Histidyl-Aspartate → aspartate + histidine  (cytosol) Closed in the default model.

97. Metabolism (Formation/Degradation) of HisCysCys
   2 H2O + Histidyl-Cystyl-Cysteine → 2 cysteine + histidine  (cytosol) Closed in the default model.

98. Metabolism (Formation/Degradation) of HisGlnAla
   2 H2O + Histidyl-Glutaminyl-Alanine → alanine + glutamine + histidine  (cytosol) Closed in the default model.

99. Metabolism (Formation/Degradation) of HisGlu
   H2O + Histidyl-Glutamate → glutamate + histidine  (cytosol) Closed in the default model.

100. Metabolism (Formation/Degradation) of HisGluGln
   2 H2O + Histidyl-Glutamyl-Glutamine → glutamate + glutamine + histidine  (cytosol) Closed in the default model.

101. Metabolism (Formation/Degradation) of HisGlyLys
   2 H2O + Histidyl-Lysyl-Lysine → glycine + histidine + lysine  (cytosol) Closed in the default model.

102. Metabolism (Formation/Degradation) of HisHisLys
   2 H2O + Histidyl-Histidyl-Lysine → 2 histidine + lysine  (cytosol) Closed in the default model.

103. Metabolism (Formation/Degradation) of HisLysAla
   2 H2O + Histidyl-Lysyl-Alanine → alanine + histidine + lysine  (cytosol) Closed in the default model.

104. Metabolism (Formation/Degradation) of HisLysGlu
   2 H2O + Histidyl-Lysyl-Glutamate → glutamate + histidine + lysine  (cytosol) Closed in the default model.

105. Metabolism (Formation/Degradation) of HisLysIle
   2 H2O + Histidyl-Lysyl-Isoleucine → histidine + isoleucine + lysine  (cytosol) Closed in the default model.

106. Metabolism (Formation/Degradation) of HisLysThr
   2 H2O + Histidyl-Lysyl-Threonine → histidine + lysine + threonine  (cytosol) Closed in the default model.

107. Metabolism (Formation/Degradation) of HisLysVal
   2 H2O + Histidyl-Lysyl-Valine → histidine + lysine + valine  (cytosol) Closed in the default model.

108. Metabolism (Formation/Degradation) of HisMet
   H2O + Histidyl-Methionine → histidine + methionine  (cytosol) Closed in the default model.

109. Metabolism (Formation/Degradation) of HisMetGln
   2 H2O + Histidyl-Methionyl-Glutamine → glutamine + histidine + methionine  (cytosol) Closed in the default model.

110. Metabolism (Formation/Degradation) of HisPheArg
   2 H2O + Histidyl-Phenylalanyl-Arginine → arginine + histidine + phenylalanine  (cytosol) Closed in the default model.

111. Metabolism (Formation/Degradation) of HisProLys
   2 H2O + Histidyl-Prolyl-Lysine → histidine + lysine + proline  (cytosol) Closed in the default model.

112. Metabolism (Formation/Degradation) of HisTrpHis
   2 H2O + Histidyl-Tryptophanyl-Histidine → 2 histidine + tryptophan  (cytosol) Closed in the default model.

113. Metabolism (Formation/Degradation) of IleArgIle
   2 H2O + Isoleucyl-Arginyl-Isoleucine → arginine + 2 isoleucine  (cytosol) Closed in the default model.

114. Metabolism (Formation/Degradation) of IleAsnHis
   2 H2O + Isoleucyl-Asparaginyl-Histidine → asparagine + histidine + isoleucine  (cytosol) Closed in the default model.

115. Metabolism (Formation/Degradation) of IleAsp
   H2O + Isolecyl-Aspartate → aspartate + isoleucine  (cytosol) Closed in the default model.

116. Metabolism (Formation/Degradation) of IleGlnGlu
   2 H2O + Isolecyl-Glutaminyl-Glutamate → glutamate + glutamine + isoleucine  (cytosol) Closed in the default model.

117. Metabolism (Formation/Degradation) of IleGlyArg
   2 H2O + Isolecyl-Glycyl-Arginine → arginine + glycine + isoleucine  (cytosol) Closed in the default model.

118. Metabolism (Formation/Degradation) of IleProLys
   2 H2O + Isolecyl-Prolyl-Lysine → isoleucine + lysine + proline  (cytosol) Closed in the default model.

119. Metabolism (Formation/Degradation) of IleTrptyr
   2 H2O + Isolecyl-Tryptophanyl-Tyrosine → isoleucine + tryptophan + tyrosine  (cytosol) Closed in the default model.

120. Metabolism (Formation/Degradation) of LeuAlaArg
   2 H2O + Leucyl-Alanyl-Arginine → alanine + arginine + leucine  (cytosol) Closed in the default model.

121. Metabolism (Formation/Degradation) of LeuAsnAsp
   2 H2O + Leucyl-Asparaginyl-Aspartate → asparagine + aspartate + leucine  (cytosol) Closed in the default model.

122. Metabolism (Formation/Degradation) of LeuAspLys
   2 H2O + Leucyl-Aspartyl-Lysine → aspartate + leucine + lysine  (cytosol) Closed in the default model.

123. Metabolism (Formation/Degradation) of LeuLeuTrp
   2 H2O + Leucyl-Leucyl-Tryptophan → 2 leucine + tryptophan  (cytosol) Closed in the default model.

124. Metabolism (Formation/Degradation) of LeuPro
   H2O + Leucyl-Proline → leucine + proline  (cytosol) Closed in the default model.

Subsystem: Peptide metabolism